A KEGG organism pathway
Organism: Corynebacterium pseudotuberculosis 3/99-5 (Prokaryotes > Bacteria > Actinomycetota > Corynebacterium)
Projected from a reference pathway through KEGG orthologs, so not all of it need apply to this organism.

Reaction sequence 1
(1) Pyruvate + Thiamin diphosphate => 2-(alpha-Hydroxyethyl)thiamine diphosphate. Pyruvate + Thiamin diphosphate <=> 2-(alpha-Hydroxyethyl)thiamine diphosphate + CO2 (R00014, EC 1.2.4.1). Catalysed by pyruvate dehydrogenase E1 component: aceE (Cp3995_1539).
(2) 2-(alpha-Hydroxyethyl)thiamine diphosphate + Enzyme N6-(lipoyl)lysine <=> [Dihydrolipoyllysine-residue acetyltransferase] S-acetyldihydrolipoyllysine + Thiamin diphosphate (R03270, EC 1.2.4.1). Catalysed by pyruvate dehydrogenase E1 component: aceE.
(3) [Dihydrolipoyllysine-residue acetyltransferase] S-acetyldihydrolipoyllysine <=> Acetyl-CoA + Enzyme N6-(dihydrolipoyl)lysine. Acetyl-CoA + Enzyme N6-(dihydrolipoyl)lysine <=> CoA + [Dihydrolipoyllysine-residue acetyltransferase] S-acetyldihydrolipoyllysine (R02569, EC 2.3.1.12). Catalysed by pyruvate dehydrogenase E2 component (dihydrolipoyllysine-residue acetyltransferase): aceF (Cp3995_1475).
- Alternative to steps 1-3: Pyruvate => Acetyl-CoA. Pyruvate + CoA + NAD+ <=> Acetyl-CoA + CO2 + NADH + H+ (R00209, EC 1.2.1.104). Catalysed by pyruvate dehydrogenase E1 component: aceE; dihydrolipoyl dehydrogenase: lpd (Cp3995_0242); pyruvate dehydrogenase E2 component (dihydrolipoyllysine-residue acetyltransferase): aceF.
(4) Enzyme N6-(dihydrolipoyl)lysine <=> Enzyme N6-(lipoyl)lysine. Enzyme N6-(dihydrolipoyl)lysine + NAD+ <=> Enzyme N6-(lipoyl)lysine + NADH + H+ (R07618, EC 1.8.1.4). Catalysed by dihydrolipoyl dehydrogenase: lpd.

Reaction sequence 2
(1) Acetyl-CoA <=> Acetyl phosphate. Acetyl-CoA + Orthophosphate <=> CoA + Acetyl phosphate (R00230, EC 2.3.1.8). Catalysed by phosphate acetyltransferase: eutD (Cp3995_1884).
(2) Acetyl phosphate <=> Acetate. ATP + Acetate <=> ADP + Acetyl phosphate (R00315, EC 2.7.2.1). Catalysed by acetate kinase: ackA (Cp3995_1883).

Reaction sequence 3
(1) Phosphoenolpyruvate + CO2 => Oxaloacetate. Orthophosphate + Oxaloacetate <=> H2O + Phosphoenolpyruvate + CO2 (R00345, EC 4.1.1.31). Catalysed by phosphoenolpyruvate carboxylase: ppc (Cp3995_1128).
(2) Oxaloacetate <=> (S)-Malate. (S)-Malate + NAD+ <=> Oxaloacetate + NADH + H+ (R00342, EC 1.1.1.37). Catalysed by malate dehydrogenase: mdh (Cp3995_1635).

Further reactions
- Phosphoenolpyruvate => Pyruvate. ATP + Pyruvate <=> ADP + Phosphoenolpyruvate (R00200, EC 2.7.1.40). Catalysed by pyruvate kinase: pyk (Cp3995_1385).
- Acetyl phosphate => Acetate. Acetyl phosphate + H2O <=> Acetate + Orthophosphate (R00317, EC 3.6.1.7). Catalysed by acylphosphatase: acyP (Cp3995_1369).
- Acetyl-CoA + Formate <=> Pyruvate. Acetyl-CoA + Formate <=> CoA + Pyruvate (R00212, EC 2.3.1.54). Catalysed by formate C-acetyltransferase: pflB (Cp3995_0254).
- Pyruvate => Oxaloacetate. ATP + Pyruvate + HCO3- <=> ADP + Orthophosphate + Oxaloacetate (R00344, EC 6.4.1.1). Catalysed by pyruvate carboxylase: pyc (Cp3995_0481).
- Pyruvate => Acetate. Pyruvate + Ubiquinone + H2O <=> Acetate + Ubiquinol + CO2 (R03145, EC 1.2.5.1). Catalysed by pyruvate dehydrogenase (quinone): ilvB1 (Cp3995_1796).
- Acetate <=> Acetyl-CoA. Succinyl-CoA + Acetate <=> Acetyl-CoA + Succinate (R10343, EC 2.8.3.18). Catalysed by succinyl-CoA:acetate CoA-transferase: cat1 (Cp3995_1755).
- Acetyl-CoA => Malonyl-CoA. ATP + Acetyl-CoA + HCO3- <=> ADP + Orthophosphate + Malonyl-CoA (R00742, EC 6.4.1.2). Catalysed by acetyl-CoA/propionyl-CoA/long-chain acyl-CoA carboxylase, biotin carboxylase, biotin carboxyl carrier protein: accBC (Cp3995_0484).
- Acetyl-CoA => alpha-Isopropylmalate. alpha-Isopropylmalate + CoA <=> Acetyl-CoA + 3-Methyl-2-oxobutanoic acid + H2O (R01213, EC 2.3.3.13). Catalysed by 2-isopropylmalate synthase: leuA (Cp3995_0160).
- Phosphoenolpyruvate => Pyruvate. Nucleoside triphosphate + Pyruvate <=> NDP + Phosphoenolpyruvate (R02320, EC 2.7.1.40). Catalysed by pyruvate kinase: pyk.
- Oxaloacetate <=> Phosphoenolpyruvate. GTP + Oxaloacetate <=> GDP + Phosphoenolpyruvate + CO2 (R00431, EC 4.1.1.32). Catalysed by phosphoenolpyruvate carboxykinase (GTP): pckG (Cp3995_1997).
- Oxaloacetate <=> Phosphoenolpyruvate. ITP + Oxaloacetate <=> IDP + Phosphoenolpyruvate + CO2 (R00726, EC 4.1.1.32). Catalysed by phosphoenolpyruvate carboxykinase (GTP): pckG.
- (S)-Malate <=> Fumarate. (S)-Malate <=> Fumarate + H2O (R01082, EC 4.2.1.2). Catalysed by fumarate hydratase, class II: fumC (Cp3995_0749).
- (S)-Malate <=> Oxaloacetate. (S)-Malate + FAD <=> Oxaloacetate + FADH2 (R01257, EC 1.1.5.4). Catalysed by malate dehydrogenase (quinone): mqo (Cp3995_1327).
- (S)-Lactate <=> Pyruvate. (S)-Lactate + NAD+ <=> Pyruvate + NADH + H+ (R00703, EC 1.1.1.27). Catalysed by L-lactate dehydrogenase: ldh (Cp3995_0304), ldh (Cp3995_2050).
- Ethanol <=> Acetaldehyde. Ethanol + NAD+ <=> Acetaldehyde + NADH + H+ (R00754, EC 1.1.1.1). Catalysed by alcohol dehydrogenase, propanol-preferring: adhA (Cp3995_1944).
- (R)-S-Lactoylglutathione => (R)-Lactate. (R)-S-Lactoylglutathione + H2O <=> Glutathione + (R)-Lactate (R01736, EC 3.1.2.6). Catalysed by hydroxyacylglutathione hydrolase: gloB1 (Cp3995_1188).

This pathway is Pyruvate metabolism - Corynebacterium pseudotuberculosis 3/99-5.
KEGG pathway cpl00620
Class: Metabolism > Carbohydrate metabolism

Modules complete in this genome
- Phosphate acetyltransferase-acetate kinase pathway, acetyl-CoA => acetate (M00579)
- CAM (Crassulacean acid metabolism), dark (M00168)
- Pyruvate oxidation, pyruvate => acetyl-CoA (M00307)
